Cardiolipin Biosynthesis CL(20:5(5Z,8Z,11Z,14Z,17Z)/20:4(5Z,8Z,11Z,14Z)/20:5(5Z,8Z,11Z,14Z,17Z)/22:6(4Z,7Z,10Z,13Z,16Z,19Z)) (SMP0250793)

Organism: Homo sapiens
Category: Metabolite Pathway / Metabolic

Reactions among these elements
1. Dihydroxyacetone phosphate + NADH => Glycerol 3-phosphate + NAD; catalysed by Glycerol-3-phosphate dehydrogenase [NAD(+)], cytoplasmic (GPD1)
2. Eicosapentaenoyl-CoA + Glycerol 3-phosphate => Coenzyme A + LysoPA(20:5(5Z,8Z,11Z,14Z,17Z)/0:0); catalysed by Glycerol-3-phosphate acyltransferase (GPAM)

Proteins
Glycerol-3-phosphate dehydrogenase [NAD(+)], cytoplasmic (GPD1, P21695); 1-Acyl-sn-glycerol-3-phosphate acyltransferase epsilon (AGPAT5, Q9NUQ2); Phosphatidate cytidylyltransferase 2 (CDS2, O95674); CDP-diacylglycerol--glycerol-3-phosphate 3-phosphatidyltransferase, mitochondrial (PGS1, Q32NB8); Phosphatidylglycerophosphatase and protein-tyrosine phosphatase 1 (PTPMT1, Q8WUK0); Cardiolipin synthase (CRLS1, Q9UJA2); Glycerol-3-phosphate acyltransferase

Genes in the diagram
GPAM

Metabolites
Arachidonyl-CoA; Coenzyme A; Cytidine monophosphate; Cytidine triphosphate; Dihydroxyacetone phosphate; Eicosapentaenoyl-CoA; Glycerol 3-phosphate; Hydrogen Ion; LysoPA(20:5(5Z,8Z,11Z,14Z,17Z)/0:0); NAD; NADH; PA(20:5(5Z,8Z,11Z,14Z,17Z)/20:4(5Z,8Z,11Z,14Z)); PG(16:0/16:0); Phosphate; Pyrophosphate; Water

Summary
Cardiolipin (CL) is an important component of the inner mitochondrial membrane where it constitutes about 20% of the total lipid composition. It is essential for the optimal function of numerous enzymes that are involved in mitochondrial energy metabolism (Wikipedia). Cardiolipin biosynthesis occurs mainly in the mitochondria, but there also exists an alternative synthesis route for CDP-diacylglycerol that takes place in the endoplasmic reticulum. This second route may supplement this pathway. All membrane-localized enzymes are coloured dark green in the image. First, dihydroxyacetone phosphate (or glycerone phosphate) from glycolysis is used by the cytosolic enzyme glycerol-3-phosphate dehydrogenase [NAD(+)] to synthesize sn-glycerol 3-phosphate. Second, the mitochondrial outer membrane enzyme glycerol-3-phosphate acyltransferase esterifies an acyl-group to the sn-1 position of sn-glycerol 3-phosphate to form 1-acyl-sn-glycerol 3-phosphate (lysophosphatidic acid or LPA). Third, the enzyme 1-acyl-sn-glycerol-3-phosphate acyltransferase converts LPA into phosphatidic acid (PA or 1,2-diacyl-sn-glycerol 3-phosphate) by esterifying an acyl-group to the sn-2 position of the glycerol backbone. PA is then transferred to the inner mitochondrial membrane to continue cardiolipin synthesis. Fourth, magnesium-dependent phosphatidate cytidylyltransferase catalyzes the conversion of PA into CDP-diacylglycerol. Fifth, CDP-diacylglycerol--glycerol-3-phosphate 3-phosphatidyltransferase synthesizes phosphatidylglycerophosphate (PGP). Sixth, phosphatidylglycerophosphatase and protein-tyrosine phosphatase dephosphorylates PGP to form phosphatidylglycerol (PG). Last, cardiolipin synthase catalyzes the synthesis of cardiolipin by transferring a phosphatidyl group from a second CDP-diacylglycerol to PG. It requires a divalent metal cation cofactor.

References
PMID 16678169, PMID 21173190, PMID 22409430, PMID 16460752, PMID 24549054, PMID 7772607, PMID 14702039, PMID 17974005